Phosphatidylcholine Biosynthesis PC(16:1(9Z)/14:1(9Z)) (SMP0150136)

Organism: Bos taurus
Category: Metabolite Pathway / Metabolic
Propagated by homology from SMP0014333

Description:
Phosphatidylcholines (PC) are a class of phospholipids that incorporate a phosphocholine headgroup into a diacylglycerol backbone. They are the most abundant phospholipid in eukaryotic cell membranes and has both structural and signalling roles. In eukaryotes, there exist two phosphatidylcholine biosynthesis pathways: the Kennedy pathway and the methylation pathway. The Kennedy pathway begins with the direct phosphorylation of free choline into phosphocholine followed by conversion into CDP-choline and subsequently phosphatidylcholine. It is the major synthesis route in animals. The methylation pathway involves the 3 successive methylations of phosphatidylethanolamine to form phosphatidylcholine. The first reaction of the Kennedy pathway involves the cytosol-localized enzyme choline/ethanolamine kinase catalyzing the conversion of choline into phosphocholine. Second, choline-phosphate cytidylyltransferase, localized to the endoplasmic reticulum membrane, catalyzes the conversion of phosphocholine to CDP-choline. Last, choline/ethanolaminephosphotransferase catalyzes phosphatidylcholine biosynthesis from CDP-choline. It requires either magnesium or manganese ions as cofactors. A parallel Kennedy pathway forms phosphatidylethanolamine from ethanolamine - the only difference being a different enzyme, ethanolamine-phosphate cytidylyltransferase, catalyzing the second step. Phosphatidylethanolamine is also synthesized from phosphatidylserine in the mitochondrial membrane by phosphatidylserine decarboxylase. Phosphatidylethanolamine funnels into the methylation pathway in which phosphatidylethanolamine N-methyltransferase (PEMT) then catalyzes three sequential N-methylation steps to convert phosphatidylethanolamine to phosphatidylcholine. PEMT uses S-adenosyl-L-methionine as a methyl donor.

Reactions among these elements:
1. Ethanolamine + Adenosine triphosphate => O-Phosphoethanolamine + Adenosine diphosphate + Hydrogen Ion; catalysed by Choline/ethanolamine kinase
2. Cytidine triphosphate + O-Phosphoethanolamine => Pyrophosphate + CDP-ethanolamine; catalysed by Ethanolamine-phosphate cytidylyltransferase (PCYT2)
3. CDP-ethanolamine + DG(16:1(9Z)/14:1(9Z)/0:0) => Cytidine monophosphate + PE(16:1(9Z)/14:1(9Z)); catalysed by Choline/ethanolaminephosphotransferase
4. S-Adenosylmethionine + PE(16:1(9Z)/14:1(9Z)) => S-Adenosylhomocysteine + PE-NMe(16:1(9Z)/14:1(9Z)); catalysed by Phosphatidylethanolamine N-methyltransferase
5. PE-NMe(16:1(9Z)/14:1(9Z)) + S-Adenosylmethionine => PE-NMe2(16:1(9Z)/14:1(9Z)) + S-Adenosylhomocysteine; catalysed by Phosphatidylethanolamine N-methyltransferase
6. S-Adenosylmethionine + PE-NMe2(16:1(9Z)/14:1(9Z)) => S-Adenosylhomocysteine + PC(16:1(9Z)/14:1(9Z)); catalysed by Phosphatidylethanolamine N-methyltransferase
7. Choline + Adenosine triphosphate => Phosphorylcholine + Adenosine diphosphate; catalysed by Choline/ethanolamine kinase
8. Phosphorylcholine + Cytidine triphosphate + Hydrogen Ion => CDP-Choline + Pyrophosphate; catalysed by Choline-phosphate cytidylyltransferase (PCYT2)
9. CDP-Choline + DG(16:1(9Z)/14:1(9Z)/0:0) => Cytidine monophosphate + Hydrogen Ion + PC(16:1(9Z)/14:1(9Z)); catalysed by Choline/ethanolaminephosphotransferase
10. Phosphorylcholine => CDP-Choline; catalysed by Choline-phosphate cytidylyltransferase A (PCYT2)
11. PS(16:1(9Z)/14:1(9Z)) => PE(16:1(9Z)/14:1(9Z)) + Carbon dioxide; catalysed by Phosphatidylserine decarboxylase

Proteins:
Ethanolamine-phosphate cytidylyltransferase (PCYT2, Q5EA75); Phosphatidylethanolamine N-methyltransferase (PEMT, Q7YRH6); Choline-phosphate cytidylyltransferase; Choline/ethanolamine kinase; Choline/EthanolaminePhosphoTransferase

Genes in the diagram:
CHKA, CHPT1

Metabolites:
Adenosine diphosphate; Adenosine triphosphate; Carbon dioxide; CDP-Choline; CDP-ethanolamine; Choline; Cytidine monophosphate; Cytidine triphosphate; DG(16:1(9Z)/14:1(9Z)/0:0); Ethanolamine; Hydrogen Ion; O-Phosphoethanolamine; PC(16:1(9Z)/14:1(9Z)); PE(16:1(9Z)/14:1(9Z)); PE-NMe(16:1(9Z)/14:1(9Z)); PE-NMe2(16:1(9Z)/14:1(9Z)); Phosphorylcholine; PS(16:1(9Z)/14:1(9Z)); Pyrophosphate; S-Adenosylhomocysteine; S-Adenosylmethionine

References:
PMID 16305752, PMID 19393038, PMID 6859873